A KEGG organism pathway
Organism: Lederbergia lenta (Prokaryotes > Bacteria > Bacilli > Lederbergia) (part 3 of 7)
Derived from the reference map by orthology, which does not show that the pathway is active here.

## Reaction sequence 36
2) [Glycine cleavage system H]-N6-octanoyl-L-lysine <=> Dihydrolipoylprotein. [Glycine cleavage system H]-N6-octanoyl-L-lysine + [Fe-S] cluster scaffold protein carrying a [4Fe-4S]2+ cluster + 2 S-Adenosyl-L-methionine + 2 Reduced [2Fe-2S] ferredoxin + 8 H+ <=> Dihydrolipoylprotein + [Fe-S] cluster scaffold protein + 2 Hydrogen sulfide + 4 Fe2+ + 2 L-Methionine + 2 5'-Deoxyadenosine + 2 Oxidized [2Fe-2S] ferredoxin (R12424, EC 2.8.1.8). Catalysed by lipoyl synthase: lipA (NCTC4824_00344).
3) Dihydrolipoylprotein <=> Enzyme N6-(dihydrolipoyl)lysine. Dihydrolipoylprotein + Lipoyl-carrier protein E2 <=> Glycine cleavage system H + Enzyme N6-(dihydrolipoyl)lysine (R12432, EC 2.3.1.204). Catalysed by lipoyl-[GcvH]:protein N-lipoyltransferase: lplA_2 (NCTC4824_03923).

## Reaction sequence 37
1) L-Serine <=> O-Acetyl-L-serine. L-Serine + Acetyl-CoA <=> O-Acetyl-L-serine + CoA (R00586, EC 2.3.1.30). Catalysed by serine O-acetyltransferase: cysE (NCTC4824_00118).
2) O-Acetyl-L-serine + Hydrogen sulfide <=> L-Cysteine. O-Acetyl-L-serine + Hydrogen sulfide <=> L-Cysteine + Acetate (R00897, EC 2.5.1.47). Catalysed by cysteine synthase: cysK (NCTC4824_00083), ytkP (NCTC4824_02140).

## Reaction sequence 38
1) Acetyl-CoA <=> Acetyl phosphate. Acetyl-CoA + Orthophosphate <=> CoA + Acetyl phosphate (R00230, EC 2.3.1.8). Catalysed by phosphate acetyltransferase: pta (NCTC4824_03924).
2) Acetyl phosphate <=> Acetate. ATP + Acetate <=> ADP + Acetyl phosphate (R00315, EC 2.7.2.1). Catalysed by acetate kinase: ackA (NCTC4824_01374).

## Reaction sequence 39
1) UDP-N-acetyl-alpha-D-glucosamine <=> UDP-N-acetyl-D-mannosamine (R00420, EC 5.1.3.14). Catalysed by UDP-N-acetylglucosamine 2-epimerase (non-hydrolysing): mnaA_1 (NCTC4824_03796), mnaA_2 (NCTC4824_03878).
2) UDP-N-acetyl-D-mannosamine <=> UDP-N-acetyl-D-mannosaminouronate. UDP-N-acetyl-D-mannosamine + 2 NAD+ + H2O <=> UDP-N-acetyl-D-mannosaminouronate + 2 NADH + 2 H+ (R03317, EC 1.1.1.336). Catalysed by UDP-N-acetyl-D-mannosaminuronic acid dehydrogenase: ywqF (NCTC4824_03797).

## Reaction sequence 40
1) 5-Phospho-alpha-D-ribose 1-diphosphate <=> 1-(5-Phospho-D-ribosyl)-ATP. 1-(5-Phospho-D-ribosyl)-ATP + Diphosphate <=> ATP + 5-Phospho-alpha-D-ribose 1-diphosphate (R01071, EC 2.4.2.17). Catalysed by ATP phosphoribosyltransferase: hisG (NCTC4824_01217).
2) 1-(5-Phospho-D-ribosyl)-ATP <=> Phosphoribosyl-AMP. 1-(5-Phospho-D-ribosyl)-ATP + H2O <=> Phosphoribosyl-AMP + Diphosphate (R04035, EC 3.6.1.31). Catalysed by phosphoribosyl-AMP cyclohydrolase / phosphoribosyl-ATP pyrophosphohydrolase: hisE (NCTC4824_01223).
3) Phosphoribosyl-AMP <=> 5-(5-Phospho-D-ribosylaminoformimino)-1-(5-phosphoribosyl)-imidazole-4-carboxamide. Phosphoribosyl-AMP + H2O <=> 5-(5-Phospho-D-ribosylaminoformimino)-1-(5-phosphoribosyl)-imidazole-4-carboxamide (R04037, EC 3.5.4.19). Catalysed by phosphoribosyl-AMP cyclohydrolase / phosphoribosyl-ATP pyrophosphohydrolase: hisE.
4) 5-(5-Phospho-D-ribosylaminoformimino)-1-(5-phosphoribosyl)-imidazole-4-carboxamide <=> N-(5'-Phospho-D-1'-ribulosylformimino)-5-amino-1-(5''-phospho-D-ribosyl)-4-imidazolecarboxamide (R04640, EC 5.3.1.16). Catalysed by phosphoribosylformimino-5-aminoimidazole carboxamide ribotide isomerase: hisA (NCTC4824_01221).
5) N-(5'-Phospho-D-1'-ribulosylformimino)-5-amino-1-(5''-phospho-D-ribosyl)-4-imidazolecarboxamide <=> D-erythro-1-(Imidazol-4-yl)glycerol 3-phosphate. N-(5'-Phospho-D-1'-ribulosylformimino)-5-amino-1-(5''-phospho-D-ribosyl)-4-imidazolecarboxamide + L-Glutamine <=> D-erythro-1-(Imidazol-4-yl)glycerol 3-phosphate + 1-(5'-Phosphoribosyl)-5-amino-4-imidazolecarboxamide + L-Glutamate (R04558, EC 4.3.2.10). Catalysed by imidazole glycerol-phosphate synthase subunit HisF: hisF (NCTC4824_01222).
6) D-erythro-1-(Imidazol-4-yl)glycerol 3-phosphate <=> 3-(Imidazol-4-yl)-2-oxopropyl phosphate. D-erythro-1-(Imidazol-4-yl)glycerol 3-phosphate <=> 3-(Imidazol-4-yl)-2-oxopropyl phosphate + H2O (R03457, EC 4.2.1.19). Catalysed by imidazoleglycerol-phosphate dehydratase: hisB (NCTC4824_01220).
7) 3-(Imidazol-4-yl)-2-oxopropyl phosphate <=> L-Histidinol phosphate. L-Histidinol phosphate + 2-Oxoglutarate <=> 3-(Imidazol-4-yl)-2-oxopropyl phosphate + L-Glutamate (R03243, EC 2.6.1.9). Catalysed by histidinol-phosphate aminotransferase: hisC_1 (NCTC4824_01219), hisC_2 (NCTC4824_01995).
8) L-Histidinol phosphate <=> L-Histidinol. L-Histidinol phosphate + H2O <=> L-Histidinol + Orthophosphate (R03013, EC 3.1.3.15). Catalysed by histidinol-phosphatase (PHP family): hisK (NCTC4824_00858).
9) L-Histidinol <=> L-Histidinal. L-Histidinol + NAD+ <=> L-Histidinal + NADH + H+ (R03012, EC 1.1.1.23). Catalysed by histidinol dehydrogenase: hisD (NCTC4824_01218).
10) L-Histidinal <=> L-Histidine. L-Histidinal + H2O + NAD+ <=> L-Histidine + NADH + H+ (R01163, EC 1.1.1.23). Catalysed by histidinol dehydrogenase: hisD.

## Reaction sequence 41 (genes listed for only part of it)
1) 5-Phospho-alpha-D-ribose 1-diphosphate + L-Glutamine <=> 5-Phosphoribosylamine. 5-Phosphoribosylamine + Diphosphate + L-Glutamate <=> L-Glutamine + 5-Phospho-alpha-D-ribose 1-diphosphate + H2O (R01072, EC 2.4.2.14). Catalysed by amidophosphoribosyltransferase: purF (NCTC4824_00908).
2) 5-Phosphoribosylamine <=> 5'-Phosphoribosylglycinamide. ATP + 5-Phosphoribosylamine + Glycine <=> ADP + Orthophosphate + 5'-Phosphoribosylglycinamide (R04144, EC 6.3.4.13). Catalysed by phosphoribosylamine---glycine ligase: purD (NCTC4824_00912).
3) 5'-Phosphoribosylglycinamide <=> 5'-Phosphoribosyl-N-formylglycinamide. 10-Formyltetrahydrofolate + 5'-Phosphoribosylglycinamide <=> Tetrahydrofolate + 5'-Phosphoribosyl-N-formylglycinamide (R04325, EC 2.1.2.2). Catalysed by phosphoribosylglycinamide formyltransferase 1: purN (NCTC4824_00910).
4) 5'-Phosphoribosyl-N-formylglycinamide <=> 2-(Formamido)-N1-(5'-phosphoribosyl)acetamidine. ATP + 5'-Phosphoribosyl-N-formylglycinamide + L-Glutamine + H2O <=> ADP + Orthophosphate + 2-(Formamido)-N1-(5'-phosphoribosyl)acetamidine + L-Glutamate (R04463, EC 6.3.5.3). Catalysed by phosphoribosylformylglycinamidine synthase subunit PurS: yexA (NCTC4824_00905); phosphoribosylformylglycinamidine synthase subunit PurQ / glutaminase: purQ (NCTC4824_00906); phosphoribosylformylglycinamidine synthase subunit PurL: purL (NCTC4824_00907).
5) 2-(Formamido)-N1-(5'-phosphoribosyl)acetamidine <=> Aminoimidazole ribotide. ATP + 2-(Formamido)-N1-(5'-phosphoribosyl)acetamidine <=> ADP + Orthophosphate + Aminoimidazole ribotide (R04208, EC 6.3.3.1). Catalysed by phosphoribosylformylglycinamidine cyclo-ligase: purM (NCTC4824_00909).
6) Aminoimidazole ribotide <=> 5-Carboxyamino-1-(5-phospho-D-ribosyl)imidazole. ATP + Aminoimidazole ribotide + HCO3- <=> ADP + Orthophosphate + 5-Carboxyamino-1-(5-phospho-D-ribosyl)imidazole (R07404, EC 6.3.4.18). Catalysed by 5-(carboxyamino)imidazole ribonucleotide synthase: purK (NCTC4824_00904).
7) 5-Carboxyamino-1-(5-phospho-D-ribosyl)imidazole <=> 1-(5-Phospho-D-ribosyl)-5-amino-4-imidazolecarboxylate (R07405, EC 5.4.99.18). Catalysed by 5-(carboxyamino)imidazole ribonucleotide mutase: purE (NCTC4824_00903).
8) 1-(5-Phospho-D-ribosyl)-5-amino-4-imidazolecarboxylate <=> 1-(5'-Phosphoribosyl)-5-amino-4-(N-succinocarboxamide)-imidazole. ATP + 1-(5-Phospho-D-ribosyl)-5-amino-4-imidazolecarboxylate + L-Aspartate <=> ADP + Orthophosphate + 1-(5'-Phosphoribosyl)-5-amino-4-(N-succinocarboxamide)-imidazole (R04591, EC 6.3.2.6). Catalysed by phosphoribosylaminoimidazole-succinocarboxamide synthase: purC (NCTC4824_04038).
9) 1-(5'-Phosphoribosyl)-5-amino-4-(N-succinocarboxamide)-imidazole <=> 1-(5'-Phosphoribosyl)-5-amino-4-imidazolecarboxamide. Reaction R04559. No gene is listed for this step.
10) 1-(5'-Phosphoribosyl)-5-amino-4-imidazolecarboxamide <=> 1-(5'-Phosphoribosyl)-5-formamido-4-imidazolecarboxamide. 10-Formyltetrahydrofolate + 1-(5'-Phosphoribosyl)-5-amino-4-imidazolecarboxamide <=> Tetrahydrofolate + 1-(5'-Phosphoribosyl)-5-formamido-4-imidazolecarboxamide (R04560, EC 2.1.2.3). Catalysed by phosphoribosylaminoimidazolecarboxamide formyltransferase / IMP cyclohydrolase: purH (NCTC4824_00911).
11) 1-(5'-Phosphoribosyl)-5-formamido-4-imidazolecarboxamide <=> IMP. IMP + H2O <=> 1-(5'-Phosphoribosyl)-5-formamido-4-imidazolecarboxamide (R01127, EC 3.5.4.10). Catalysed by phosphoribosylaminoimidazolecarboxamide formyltransferase / IMP cyclohydrolase: purH.

## Reaction sequence 42 (genes listed for only part of it)
1) beta-D-Glucose 6-phosphate <=> D-Glucono-1,5-lactone 6-phosphate. beta-D-Glucose 6-phosphate + NADP+ <=> D-Glucono-1,5-lactone 6-phosphate + NADPH + H+ (R02736, EC 1.1.1.363, 1.1.1.49). Catalysed by glucose-6-phosphate 1-dehydrogenase: zwf (NCTC4824_01793). Alternatively: beta-D-Glucose 6-phosphate + NAD+ <=> D-Glucono-1,5-lactone 6-phosphate + NADH + H+ (R10907, EC 1.1.1.363). Catalysed by glucose-6-phosphate 1-dehydrogenase: zwf.
2) D-Glucono-1,5-lactone 6-phosphate <=> 6-Phospho-D-gluconate. Reaction R02035. No gene is listed for this step.
3) 6-Phospho-D-gluconate <=> D-Ribulose 5-phosphate. 6-Phospho-D-gluconate + NADP+ <=> D-Ribulose 5-phosphate + CO2 + NADPH + H+ (R01528, EC 1.1.1.44). Catalysed by 6-phosphogluconate dehydrogenase: gnd (NCTC4824_04065). Alternatively: 6-Phospho-D-gluconate + NAD+ <=> D-Ribulose 5-phosphate + CO2 + NADH + H+ (R10221, EC 1.1.1.343). Catalysed by 6-phosphogluconate dehydrogenase: gnd.
4) D-Ribulose 5-phosphate <=> D-Xylulose 5-phosphate (R01529, EC 5.1.3.1). Catalysed by ribulose-phosphate 3-epimerase: rpe (NCTC4824_02709).
5) From the product of step 3: D-Ribulose 5-phosphate <=> D-Ribose 5-phosphate. D-Ribose 5-phosphate <=> D-Ribulose 5-phosphate (R01056, EC 5.3.1.6). Catalysed by ribose 5-phosphate isomerase A: rpiA (NCTC4824_01613); ribose 5-phosphate isomerase B: rpiB (NCTC4824_03882).
6) D-Ribose 5-phosphate + D-Xylulose 5-phosphate <=> Sedoheptulose 7-phosphate + D-Glyceraldehyde 3-phosphate. Sedoheptulose 7-phosphate + D-Glyceraldehyde 3-phosphate <=> D-Ribose 5-phosphate + D-Xylulose 5-phosphate (R01641, EC 2.2.1.1). Catalysed by transketolase: tkt (NCTC4824_02427).
7) Sedoheptulose 7-phosphate + D-Glyceraldehyde 3-phosphate <=> D-Erythrose 4-phosphate + D-Fructose 6-phosphate. Reaction R08575. No gene is listed for this step.
8) D-Erythrose 4-phosphate + D-Xylulose 5-phosphate <=> D-Fructose 6-phosphate + D-Glyceraldehyde 3-phosphate. D-Fructose 6-phosphate + D-Glyceraldehyde 3-phosphate <=> D-Erythrose 4-phosphate + D-Xylulose 5-phosphate (R01067, EC 2.2.1.1). Catalysed by transketolase: tkt.
9) D-Fructose 6-phosphate <=> alpha-D-Glucose 6-phosphate. Reaction R13199 (pgi), as in step 2 of reaction sequence 5.
10) alpha-D-Glucose 6-phosphate <=> beta-D-Glucose 6-phosphate (R02739, EC 5.3.1.9). Catalysed by glucose-6-phosphate isomerase: pgi.

## Reaction sequence 43
1) L-Glutamate <=> L-Glutamyl-tRNA(Glu). tRNA(Glu) + L-Glutamate + ATP <=> L-Glutamyl-tRNA(Glu) + Diphosphate + AMP (R05578, EC 6.1.1.24). Catalysed by nondiscriminating glutamyl-tRNA synthetase: gltX (NCTC4824_00115).
2) L-Glutamyl-tRNA(Glu) <=> (S)-4-Amino-5-oxopentanoate. Reaction R04109 (hemA), as in step 1 of reaction sequence 8.
3) (S)-4-Amino-5-oxopentanoate <=> 5-Aminolevulinate. Reaction R02272 (hemL, gsaB), as in step 2 of reaction sequence 8.
4) 5-Aminolevulinate <=> Porphobilinogen. Reaction R00036 (hemB), as in step 3 of reaction sequence 8.
5) Porphobilinogen <=> Hydroxymethylbilane. Reaction R00084 (hemC), as in step 4 of reaction sequence 8.
6) Hydroxymethylbilane <=> Uroporphyrinogen III. Reaction R03165 (NCTC4824_01532, cysG_1), as in step 5 of reaction sequence 8.
7) Uroporphyrinogen III <=> Coproporphyrinogen III. Reaction R03197 (hemE), as in step 6 of reaction sequence 8.
8) Coproporphyrinogen III <=> Protoporphyrinogen IX. Coproporphyrinogen III + 2 S-Adenosyl-L-methionine <=> Protoporphyrinogen IX + 2 CO2 + 2 L-Methionine + 2 5'-Deoxyadenosine (R06895, EC 1.3.98.3). Catalysed by oxygen-independent coproporphyrinogen III oxidase: hemN (NCTC4824_01641).
9) Protoporphyrinogen IX <=> Protoporphyrin. Protoporphyrinogen IX + 3 Oxygen <=> Protoporphyrin + 3 Hydrogen peroxide (R03222, EC 1.3.3.4). Catalysed by protoporphyrinogen/coproporphyrinogen III oxidase: hemY.
10) Protoporphyrin <=> Heme. Protoporphyrin + Fe2+ <=> Heme + 2 H+ (R00310, EC 4.98.1.1). Catalysed by protoporphyrin/coproporphyrin ferrochelatase: hemH.

## Reaction sequence 44 (genes listed for only part of it)
1) CO2 + D-Ribulose 1,5-bisphosphate <=> 3-Phospho-D-glycerate. Reaction R00024. No gene is listed for this step.
2) 3-Phospho-D-glycerate <=> 3-Phospho-D-glyceroyl phosphate. Reaction R01512 (pgk), as in step 7 of reaction sequence 5.
3) 3-Phospho-D-glyceroyl phosphate <=> D-Glyceraldehyde 3-phosphate. Reaction R01061 (gap), as in step 6 of reaction sequence 5.
4) D-Glyceraldehyde 3-phosphate <=> Glycerone phosphate. Reaction R01015 (tpiA), as in step 5 of reaction sequence 5.
5) D-Glyceraldehyde 3-phosphate + Glycerone phosphate <=> D-Fructose 1,6-bisphosphate. Reaction R01068 (fda, fbaA), as in step 4 of reaction sequence 5.
6) D-Fructose 1,6-bisphosphate <=> D-Fructose 6-phosphate. D-Fructose 1,6-bisphosphate + H2O <=> D-Fructose 6-phosphate + Orthophosphate (R00762, EC 3.1.3.11). Catalysed by fructose-1,6-bisphosphatase III: fbp (NCTC4824_04219).
7) D-Fructose 6-phosphate + D-Glyceraldehyde 3-phosphate <=> D-Erythrose 4-phosphate + D-Xylulose 5-phosphate. Reaction R01067 (tkt), as in step 8 of reaction sequence 42.
8) D-Erythrose 4-phosphate + Glycerone phosphate <=> Sedoheptulose 1,7-bisphosphate. Sedoheptulose 1,7-bisphosphate <=> Glycerone phosphate + D-Erythrose 4-phosphate (R01829, EC 4.1.2.13). Catalysed by fructose-bisphosphate aldolase, class I: fda; fructose-bisphosphate aldolase, class II: fbaA.
9) From the product of step 7: D-Erythrose 4-phosphate + D-Fructose 6-phosphate <=> Sedoheptulose 7-phosphate + D-Glyceraldehyde 3-phosphate. Reaction R08575. No gene is listed for this step.
10) From the product of step 8: Sedoheptulose 1,7-bisphosphate <=> Sedoheptulose 7-phosphate. Reaction R01845. No gene is listed for this step.
11) Sedoheptulose 7-phosphate + D-Glyceraldehyde 3-phosphate <=> D-Ribose 5-phosphate + D-Xylulose 5-phosphate. Reaction R01641 (tkt), as in step 6 of reaction sequence 42.
12) D-Ribose 5-phosphate <=> D-Ribulose 5-phosphate. Reaction R01056 (rpiA, rpiB), as in step 5 of reaction sequence 42.
13) From the product of step 11: D-Xylulose 5-phosphate <=> D-Ribulose 5-phosphate. Reaction R01529 (rpe), as in step 4 of reaction sequence 42.
14) D-Ribulose 5-phosphate <=> D-Ribulose 1,5-bisphosphate. Reaction R01523. No gene is listed for this step.

## Reaction sequence 45 (genes listed for only part of it)
1) Acetyl-CoA <=> Pyruvate. Reaction R01196 or R10866. No gene is listed for this step.
2) Pyruvate <=> Phosphoenolpyruvate. Reaction R00199 or R00206. No gene is listed for this step.
3) Phosphoenolpyruvate <=> Oxaloacetate. Orthophosphate + Oxaloacetate <=> H2O + Phosphoenolpyruvate + CO2 (R00345, EC 4.1.1.31). Catalysed by phosphoenolpyruvate carboxylase: ppc (NCTC4824_01901).
  Alternative to steps 2-3: Pyruvate <=> Oxaloacetate. ATP + Pyruvate + HCO3- <=> ADP + Orthophosphate + Oxaloacetate (R00344, EC 6.4.1.1). Catalysed by pyruvate carboxylase: pycA_2 (NCTC4824_02797); pyruvate carboxylase subunit B: pycA_1 (NCTC4824_02796).
4) Oxaloacetate <=> (S)-Malate. Reaction R00342 (mdh), as in step 10 of reaction sequence 2.
5) (S)-Malate <=> Fumarate. Reaction R01082 (fumC), as in step 9 of reaction sequence 2.
6) Fumarate <=> Succinate. Reaction R02164 (frdA, frdB, sdhC), as in step 8 of reaction sequence 2.
7) Succinate <=> Succinyl-CoA. Reaction R00405 (sucD, sucC), as in step 7 of reaction sequence 2.
8) Succinyl-CoA <=> 2-Oxoglutarate. Reaction R01197. No gene is listed for this step.
9) 2-Oxoglutarate <=> Isocitrate. Reaction R00267 (icd), as in step 3 of reaction sequence 2.
10) Isocitrate <=> cis-Aconitate. Reaction R01900 (citB), as in step 2 of reaction sequence 2.
11) cis-Aconitate <=> Citrate. Reaction R01325 (citB), as in step 2 of reaction sequence 2.
12) Citrate <=> (3S)-Citryl-CoA. Reaction R01322. No gene is listed for this step.
13) (3S)-Citryl-CoA <=> Oxaloacetate + Acetyl-CoA. Reaction R00354. No gene is listed for this step.

## Reaction sequence 46 (genes listed for only part of it)
1) GTP <=> 2,5-Diamino-6-(5-phospho-D-ribosylamino)pyrimidin-4(3H)-one. GTP + 4 H2O <=> Formate + 2,5-Diamino-6-(5-phospho-D-ribosylamino)pyrimidin-4(3H)-one + 2 Orthophosphate (R00425, EC 3.5.4.25). Catalysed by 3,4-dihydroxy 2-butanone 4-phosphate synthase / GTP cyclohydrolase II: ribAB (NCTC4824_03064).
2) 2,5-Diamino-6-(5-phospho-D-ribosylamino)pyrimidin-4(3H)-one <=> 5-Amino-6-(5'-phosphoribosylamino)uracil. 2,5-Diamino-6-(5-phospho-D-ribosylamino)pyrimidin-4(3H)-one + H2O <=> 5-Amino-6-(5'-phosphoribosylamino)uracil + Ammonia (R03459, EC 3.5.4.26). Catalysed by diaminohydroxyphosphoribosylaminopyrimidine deaminase / 5-amino-6-(5-phosphoribosylamino)uracil reductase: ribD (NCTC4824_03066).
3) 5-Amino-6-(5'-phosphoribosylamino)uracil <=> 5-Amino-6-(5'-phospho-D-ribitylamino)uracil. 5-Amino-6-(5'-phospho-D-ribitylamino)uracil + NADP+ <=> 5-Amino-6-(5'-phosphoribosylamino)uracil + NADPH + H+ (R03458, EC 1.1.1.193). Catalysed by diaminohydroxyphosphoribosylaminopyrimidine deaminase / 5-amino-6-(5-phosphoribosylamino)uracil reductase: ribD.
4) 5-Amino-6-(5'-phospho-D-ribitylamino)uracil <=> 5-Amino-6-(1-D-ribitylamino)uracil. Reaction R07280. No gene is listed for this step.
5) New starting compound: D-Ribulose 5-phosphate <=> L-3,4-Dihydroxybutan-2-one 4-phosphate. D-Ribulose 5-phosphate <=> L-3,4-Dihydroxybutan-2-one 4-phosphate + Formate (R07281, EC 4.1.99.12). Catalysed by 3,4-dihydroxy 2-butanone 4-phosphate synthase / GTP cyclohydrolase II: ribAB.
6) 5-Amino-6-(1-D-ribitylamino)uracil + L-3,4-Dihydroxybutan-2-one 4-phosphate <=> 6,7-Dimethyl-8-(D-ribityl)lumazine. 5-Amino-6-(1-D-ribitylamino)uracil + L-3,4-Dihydroxybutan-2-one 4-phosphate <=> 6,7-Dimethyl-8-(D-ribityl)lumazine + 2 H2O + Orthophosphate (R04457, EC 2.5.1.78). Catalysed by 6,7-dimethyl-8-ribityllumazine synthase: ribH (NCTC4824_03063).
7) 6,7-Dimethyl-8-(D-ribityl)lumazine <=> Riboflavin. 2 6,7-Dimethyl-8-(D-ribityl)lumazine <=> Riboflavin + 5-Amino-6-(1-D-ribitylamino)uracil (R00066, EC 2.5.1.9). Catalysed by riboflavin synthase: ribE (NCTC4824_03065).
8) Riboflavin <=> FMN. ATP + Riboflavin <=> ADP + FMN (R00549, EC 2.7.1.26). Catalysed by riboflavin kinase / FMN adenylyltransferase: ribF (NCTC4824_02622).
9) FMN <=> FAD. ATP + FMN <=> Diphosphate + FAD (R00161, EC 2.7.7.2). Catalysed by riboflavin kinase / FMN adenylyltransferase: ribF.

## Reaction sequence 47 (genes listed for only part of it)
1) D-Glyceraldehyde 3-phosphate + Pyruvate <=> 1-Deoxy-D-xylulose 5-phosphate. Pyruvate + D-Glyceraldehyde 3-phosphate <=> 1-Deoxy-D-xylulose 5-phosphate + CO2 (R05636, EC 2.2.1.7). Catalysed by 1-deoxy-D-xylulose-5-phosphate synthase: dxs (NCTC4824_01767).
2) 1-Deoxy-D-xylulose 5-phosphate <=> 2-C-Methyl-D-erythritol 4-phosphate. 2-C-Methyl-D-erythritol 4-phosphate + NADP+ <=> 1-Deoxy-D-xylulose 5-phosphate + NADPH + H+ (R05688, EC 1.1.1.267). Catalysed by 1-deoxy-D-xylulose-5-phosphate reductoisomerase: dxr (NCTC4824_02634).
3) 2-C-Methyl-D-erythritol 4-phosphate <=> 4-(Cytidine 5'-diphospho)-2-C-methyl-D-erythritol. 2-C-Methyl-D-erythritol 4-phosphate + CTP <=> 4-(Cytidine 5'-diphospho)-2-C-methyl-D-erythritol + Diphosphate (R05633, EC 2.7.7.60). Catalysed by 2-C-methyl-D-erythritol 4-phosphate cytidylyltransferase: ispD_1 (NCTC4824_00113).
4) 4-(Cytidine 5'-diphospho)-2-C-methyl-D-erythritol <=> 2-Phospho-4-(cytidine 5'-diphospho)-2-C-methyl-D-erythritol. 4-(Cytidine 5'-diphospho)-2-C-methyl-D-erythritol + ATP <=> 2-Phospho-4-(cytidine 5'-diphospho)-2-C-methyl-D-erythritol + ADP (R05634, EC 2.7.1.148). Catalysed by 4-diphosphocytidyl-2-C-methyl-D-erythritol kinase: ispE (NCTC4824_00056).
5) 2-Phospho-4-(cytidine 5'-diphospho)-2-C-methyl-D-erythritol <=> 2-C-Methyl-D-erythritol 2,4-cyclodiphosphate. 2-Phospho-4-(cytidine 5'-diphospho)-2-C-methyl-D-erythritol <=> 2-C-Methyl-D-erythritol 2,4-cyclodiphosphate + CMP (R05637, EC 4.6.1.12). Catalysed by 2-C-methyl-D-erythritol 2,4-cyclodiphosphate synthase: ispF (NCTC4824_00114).
6) 2-C-Methyl-D-erythritol 2,4-cyclodiphosphate <=> 1-Hydroxy-2-methyl-2-butenyl 4-diphosphate. 2-C-Methyl-D-erythritol 2,4-cyclodiphosphate + 2 Reduced ferredoxin <=> 1-Hydroxy-2-methyl-2-butenyl 4-diphosphate + H2O + 2 Oxidized ferredoxin (R08689, EC 1.17.7.1). Catalysed by (E)-4-hydroxy-3-methylbut-2-enyl-diphosphate synthase: ispG (NCTC4824_01688). Alternatively: 1-Hydroxy-2-methyl-2-butenyl 4-diphosphate + H2O + Oxidized flavodoxin <=> 2-C-Methyl-D-erythritol 2,4-cyclodiphosphate + Reduced flavodoxin (R10859, EC 1.17.7.3). Catalysed by (E)-4-hydroxy-3-methylbut-2-enyl-diphosphate synthase: ispG.
7) 1-Hydroxy-2-methyl-2-butenyl 4-diphosphate <=> Isopentenyl diphosphate. 1-Hydroxy-2-methyl-2-butenyl 4-diphosphate + 2 Reduced ferredoxin + 2 H+ <=> Isopentenyl diphosphate + 2 Oxidized ferredoxin + H2O (R05884, EC 1.17.7.4). Catalysed by 4-hydroxy-3-methylbut-2-en-1-yl diphosphate reductase: ispH (NCTC4824_01679).
8) Isopentenyl diphosphate <=> Dimethylallyl diphosphate. Reaction R01123. No gene is listed for this step.

## Reaction sequence 48 (genes listed for only part of it)
1) Malonyl-[acyl-carrier protein] <=> Malonyl-[acp] methyl ester. Reaction R09543. No gene is listed for this step.
2) Malonyl-[acp] methyl ester <=> 3-Ketoglutaryl-[acp] methyl ester. Malonyl-[acp] methyl ester + Malonyl-[acyl-carrier protein] <=> 3-Ketoglutaryl-[acp] methyl ester + CO2 + Acyl-carrier protein (R10115, EC 2.3.1.179). Catalysed by 3-oxoacyl-[acyl-carrier-protein] synthase II: fabF_1, fabF_2.
3) 3-Ketoglutaryl-[acp] methyl ester <=> 3-Hydroxyglutaryl-[acp] methyl ester. 3-Ketoglutaryl-[acp] methyl ester + NADPH + H+ <=> 3-Hydroxyglutaryl-[acp] methyl ester + NADP+ (R10116, EC 1.1.1.100). Catalysed by 3-oxoacyl-[acyl-carrier protein] reductase: fabG_1, fabG_3, fabG_4, fabG_5, fabG_6.
4) 3-Hydroxyglutaryl-[acp] methyl ester <=> Enoylglutaryl-[acp] methyl ester. 3-Hydroxyglutaryl-[acp] methyl ester <=> Enoylglutaryl-[acp] methyl ester + H2O (R10117, EC 4.2.1.59). Catalysed by 3-hydroxyacyl-[acyl-carrier-protein] dehydratase: fabZ.
5) Enoylglutaryl-[acp] methyl ester <=> Glutaryl-[acp] methyl ester. Enoylglutaryl-[acp] methyl ester + NADPH + H+ <=> Glutaryl-[acp] methyl ester + NADP+ (R10118, EC 1.3.1.10). Catalysed by enoyl-[acyl-carrier protein] reductase I: fabI.
6) Glutaryl-[acp] methyl ester <=> 3-Ketopimeloyl-[acp] methyl ester. Glutaryl-[acp] methyl ester + Malonyl-[acyl-carrier protein] <=> 3-Ketopimeloyl-[acp] methyl ester + CO2 + Acyl-carrier protein (R10119, EC 2.3.1.179). Catalysed by 3-oxoacyl-[acyl-carrier-protein] synthase II: fabF_1, fabF_2.
7) 3-Ketopimeloyl-[acp] methyl ester <=> 3-Hydroxypimeloyl-[acp] methyl ester. 3-Ketopimeloyl-[acp] methyl ester + NADPH + H+ <=> 3-Hydroxypimeloyl-[acp] methyl ester + NADP+ (R10120, EC 1.1.1.100). Catalysed by 3-oxoacyl-[acyl-carrier protein] reductase: fabG_1, fabG_3, fabG_4, fabG_5, fabG_6.
8) 3-Hydroxypimeloyl-[acp] methyl ester <=> Enoylpimeloyl-[acp] methyl ester. 3-Hydroxypimeloyl-[acp] methyl ester <=> Enoylpimeloyl-[acp] methyl ester + H2O (R10121, EC 4.2.1.59). Catalysed by 3-hydroxyacyl-[acyl-carrier-protein] dehydratase: fabZ.
9) Enoylpimeloyl-[acp] methyl ester <=> Pimeloyl-[acyl-carrier protein] methyl ester. Enoylpimeloyl-[acp] methyl ester + NADPH + H+ <=> Pimeloyl-[acyl-carrier protein] methyl ester + NADP+ (R10122, EC 1.3.1.10). Catalysed by enoyl-[acyl-carrier protein] reductase I: fabI.
10) Pimeloyl-[acyl-carrier protein] methyl ester <=> Pimeloyl-[acyl-carrier protein]. Reaction R09725. No gene is listed for this step.

## Reaction sequence 49 (genes listed for only part of it)
1) Sulfur-carrier protein <=> Adenylyl-[sulfur-carrier protein]. Sulfur-carrier protein + ATP <=> Adenylyl-[sulfur-carrier protein] + Diphosphate (R07459, EC 2.7.7.73). Catalysed by sulfur carrier protein ThiS adenylyltransferase: thiF (NCTC4824_01717).
2) Adenylyl-[sulfur-carrier protein] <=> Thiocarboxy-[sulfur-carrier protein]. [Enzyme]-S-sulfanylcysteine + Adenylyl-[sulfur-carrier protein] + Reduced acceptor <=> AMP + Thiocarboxy-[sulfur-carrier protein] + [Enzyme]-cysteine + Acceptor (R07461, EC 2.8.1.4). Catalysed by tRNA uracil 4-sulfurtransferase: thiI (NCTC4824_01362).
3) New starting compound: Glycine <=> Iminoglycine. Glycine + Oxygen <=> Iminoglycine + Hydrogen peroxide (R07463, EC 1.4.3.19). Catalysed by glycine oxidase: goxB (NCTC4824_01711).
4) 1-Deoxy-D-xylulose 5-phosphate + Iminoglycine + Thiocarboxy-[sulfur-carrier protein] <=> 2-[(2R,5Z)-2-Carboxy-4-methylthiazol-5(2H)-ylidene]ethyl phosphate. 1-Deoxy-D-xylulose 5-phosphate + Iminoglycine + Thiocarboxy-[sulfur-carrier protein] <=> 2-[(2R,5Z)-2-Carboxy-4-methylthiazol-5(2H)-ylidene]ethyl phosphate + Sulfur-carrier protein + 2 H2O (R10247, EC 2.8.1.10). Catalysed by thiazole synthase: thiG (NCTC4824_01716).
5) 2-[(2R,5Z)-2-Carboxy-4-methylthiazol-5(2H)-ylidene]ethyl phosphate <=> 2-(2-Carboxy-4-methylthiazol-5-yl)ethyl phosphate (R09977, EC 5.3.99.10). Catalysed by thiazole tautomerase (transcriptional regulator TenI): tenI (NCTC4824_01712).
6) New starting compound: Aminoimidazole ribotide <=> 4-Amino-2-methyl-5-(phosphooxymethyl)pyrimidine. Reaction R03472. No gene is listed for this step.
7) 4-Amino-2-methyl-5-(phosphooxymethyl)pyrimidine <=> 4-Amino-5-hydroxymethyl-2-methylpyrimidine diphosphate. Reaction R04509 (thiD_1), as in step 3 of reaction sequence 31.
8) 4-Amino-5-hydroxymethyl-2-methylpyrimidine diphosphate + 2-(2-Carboxy-4-methylthiazol-5-yl)ethyl phosphate <=> Thiamin monophosphate. 4-Amino-5-hydroxymethyl-2-methylpyrimidine diphosphate + 2-(2-Carboxy-4-methylthiazol-5-yl)ethyl phosphate <=> Thiamin monophosphate + Diphosphate + CO2 (R10712, EC 2.5.1.3). Catalysed by thiamine-phosphate pyrophosphorylase: thiE.
9) Thiamin monophosphate <=> Thiamin diphosphate. Reaction R00617. No gene is listed for this step.

## Reaction sequence 50
1) Chorismate <=> Anthranilate. Chorismate + Ammonia <=> Anthranilate + Pyruvate + H2O (R00985, EC 4.1.3.27). Catalysed by anthranilate synthase component I: trpE (NCTC4824_00473). Alternatively: Chorismate + L-Glutamine <=> Anthranilate + Pyruvate + L-Glutamate (R00986, EC 4.1.3.27). Catalysed by anthranilate synthase component I: trpE.
2) Anthranilate <=> N-(5-Phospho-D-ribosyl)anthranilate. N-(5-Phospho-D-ribosyl)anthranilate + Diphosphate <=> Anthranilate + 5-Phospho-alpha-D-ribose 1-diphosphate (R01073, EC 2.4.2.18). Catalysed by anthranilate phosphoribosyltransferase: trpD (NCTC4824_00713).
3) N-(5-Phospho-D-ribosyl)anthranilate <=> 1-(2-Carboxyphenylamino)-1-deoxy-D-ribulose 5-phosphate (R03509, EC 5.3.1.24). Catalysed by phosphoribosylanthranilate isomerase: trpF (NCTC4824_00715).
4) 1-(2-Carboxyphenylamino)-1-deoxy-D-ribulose 5-phosphate <=> Indoleglycerol phosphate. 1-(2-Carboxyphenylamino)-1-deoxy-D-ribulose 5-phosphate <=> Indoleglycerol phosphate + CO2 + H2O (R03508, EC 4.1.1.48). Catalysed by indole-3-glycerol phosphate synthase: trp1 (NCTC4824_00714).
5) Indoleglycerol phosphate <=> L-Tryptophan. L-Serine + Indoleglycerol phosphate <=> L-Tryptophan + D-Glyceraldehyde 3-phosphate + H2O (R02722, EC 4.2.1.20). Catalysed by tryptophan synthase alpha chain: trpA (NCTC4824_00717); tryptophan synthase beta chain: trpB_1 (NCTC4824_00716), trpB_2 (NCTC4824_03454).

## Reaction sequence 51
1) L-Glutamine <=> Carbamoyl phosphate. 2 ATP + L-Glutamine + HCO3- + H2O <=> 2 ADP + Orthophosphate + L-Glutamate + Carbamoyl phosphate (R00575, EC 6.3.5.5). Catalysed by carbamoyl-phosphate synthase large subunit: carB (NCTC4824_02382), pyrAB (NCTC4824_02726); carbamoyl-phosphate synthase small subunit: carA2 (NCTC4824_02383), carA (NCTC4824_02727).
2) Carbamoyl phosphate <=> N-Carbamoyl-L-aspartate. Carbamoyl phosphate + L-Aspartate <=> Orthophosphate + N-Carbamoyl-L-aspartate (R01397, EC 2.1.3.2). Catalysed by aspartate carbamoyltransferase catalytic subunit: pyrB (NCTC4824_02729).
3) N-Carbamoyl-L-aspartate <=> (S)-Dihydroorotate. (S)-Dihydroorotate + H2O <=> N-Carbamoyl-L-aspartate (R01993, EC 3.5.2.3). Catalysed by dihydroorotase: pyrC (NCTC4824_02728).
4) (S)-Dihydroorotate <=> Orotate. (S)-Dihydroorotate + NAD+ <=> Orotate + H+ + NADH (R01869, EC 1.3.1.14). Catalysed by dihydroorotate dehydrogenase electron transfer subunit: pyrK (NCTC4824_02725); dihydroorotate dehydrogenase (NAD+) catalytic subunit: pyrD (NCTC4824_02724).
5) Orotate + 5-Phospho-alpha-D-ribose 1-diphosphate <=> Orotidine 5'-phosphate. Orotidine 5'-phosphate + Diphosphate <=> Orotate + 5-Phospho-alpha-D-ribose 1-diphosphate (R01870, EC 2.4.2.10). Catalysed by orotate phosphoribosyltransferase: pyrE (NCTC4824_02722).

Name of this pathway: Metabolic pathways - Lederbergia lenta
KEGG pathway blen01100
